One subsystem of Path2Models BMID000000141583, a genome-scale metabolic model of Helicobacter felis (strain ATCC 49179 / NCTC 12436 / CS1): 1 reaction and 1 gene.
The model assigns no subsystems; reactions are grouped by the KEGG pathway of their KEGG reaction, so a group may be only a fragment of its pathway. Arrows are two-way because the pipeline did not curate directions.

reaction | equation | compartment | EC | gene rule | PMID
Phosphatidylcholine 2-acylhydrolase | linoleate + 1-acylglycerophosphocholine ⇌ a 1,2-diacyl-sn-glycero-3-phosphocholine + H2O | intracellular | 3.1.1.4 | HFELIS_RS01335 | -

Subsystem: Linoleic acid metabolism